One subsystem of Gut microbiome atlas model msp_0999, a genome-scale metabolic model of Collinsella stercoris (metagenomic species pangenome msp_0999): 15 reactions.
The model file names no subsystems; reactions are grouped by the subsystem or pathway that their identifiers have in BiGG, VMH, KEGG or MetaCyc, so a group may be only a fragment of its pathway.

- H2O + CELB → 2 beta-D-Glucose in the cytosol. beta-D-Glucoside glucohydrolase (EC 3.2.1.21), no gene assigned.
- H2O + CELB → 2 D-Glucose in the cytosol. 1,4-beta-D-Glucan glucohydrolase (EC 3.2.1.74, 3.2.1.21), no gene assigned.
- Maltose + Amylotriose ⇌ D-Glucose + Maltotetraose in the cytosol. Amylomaltase (maltotriose) (EC 2.4.1.25), no gene assigned.
- Maltose + Maltotetraose ⇌ D-Glucose + Maltopentaose in the cytosol. Amylomaltase (maltotetraose) (EC 2.4.1.25), no gene assigned.
- Maltose + Maltopentaose ⇌ D-Glucose + Maltohexaose in the cytosol. Amylomaltase (maltopentaose) (EC 2.4.1.25), no gene assigned.
- beta-D-Glucose 1-phosphate ⇌ beta-D-Glucose 6-phosphate in the cytosol. beta-D-Glucose 1-phosphate 1,6-phosphomutase (EC 5.4.2.6), no gene assigned.
- H+ + Sucrose + Protein N-pros-phosphohistidine → 6-Phosphosucrose + Protein histidine in the cytosol. Protein-N(pai)-phosphohistidine:sugar N(pai)-phosphotransferase (EC 2.7.1.69), no gene assigned.
- H2O + 6-Phosphosucrose → D-glucose-6-phosphate + D-Fructose in the cytosol. Sucrose 6-phosphate fructohydrolase (EC 3.2.1.26), no gene assigned.
- Phosphate + H+ + Starch ⇌ Glucose-1-phosphate + Amylose in the cytosol. 1,4-alpha-D-Glucan:orthophosphate alpha-D-glucosyltransferase (EC 2.4.1.1), no gene assigned.
- ATP + Glucose-1-phosphate ⇌ PPi + ADPglucose in the cytosol. ATP:alpha-D-glucose-1-phosphate adenyltransferase (EC 2.7.7.27), no gene assigned.
- H2O + Cyclomaltodextrin → Maltodextrin in the cytosol. Cyclomaltodextrin dextrin-hydrolase (decyclizing) (EC 3.2.1.54), no gene assigned.
- H2O + D-Glucoside → D-Glucose + ROH in the cytosol. D-Glucoside glucohydrolase (EC 3.2.1.21), no gene assigned.
- Starch → 4 D-Glucose + Maltose in the cytosol. 1,4-alpha-D-Glucan maltohydrolase (EC 3.2.1.2), no gene assigned.
- H2O + Maltose → 2 D-Glucose in the cytosol. alpha-D-Glucoside glucohydrolase (EC 3.2.1.20), no gene assigned.
- H+ + Maltose + Protein N-pros-phosphohistidine → maltose-6-phosphate + Protein histidine in the cytosol. Protein-N(pai)-phosphohistidine:sugar N(pai)-phosphotransferase (EC 2.7.1.69), no gene assigned.

Subsystem: Starch and sucrose metabolism